One subsystem of AGORA2 Bacillus cereus BAG1X1 1, a genome-scale metabolic model of Bacillus cereus BAG1X1 1, version 2.01: 11 reactions and 35 genes.

reaction | equation | compartment | EC | gene rule | PMID
3, 4-Dihydroxyphenylethyleneglycol:NAD+ Oxidoreductase | 3,4-Dihydroxymandelaldehyde + H+ + NADH ⇌ 3,4-Dihydroxyphenylethyleneglycol + NAD+ | cytosol | 1.1.1.1 | ICC_RS27335 or WP_016081417.1 or ICC_RS14315 or ICC_RS05810 or WP_016082760.1 or ICC_RS16355 | -
3-Hydroxyphenylacetate,NADH:oxygen oxidoreductase (3-hydroxylating) | 3-Hydroxyphenylacetate + H+ + NADH + O2 → (3,4-dihydroxyphenyl)acetate + H2O + NAD+ | cytosol | 1.14.13.3 | ICC_RS14905 | -
3-Maleylpyruvate cis-trans-isomerase | Maleylpyruvate ⇌ 3-Fumarylpyruvate | cytosol | - | WP_016083319.1 | -
prephenate dehydrogenase | NAD+ + Prephenate → 3-(4-hydroxyphenyl)pyruvate + CO2 + NADH | cytosol | 1.3.1.12 | 1053170.3.2638_15.peg | -
4-Hydroxyphenylpyruvate:Oxygen Oxidoreductase | 3-(4-hydroxyphenyl)pyruvate + O2 → CO2 + homogentisate | cytosol | 1.13.11.27 | (ICC_RS30750 or WP_000810920.1) or (ICC_RS30750 or WP_000810920.1) | -
Homogentisate:Oxygen 1, 2-Oxidoreductase (Decyclizing) | homogentisate + O2 → 4-maleylacetoacetate + H+ | cytosol | 1.13.11.5 | ICC_RS30740 or WP_014481934.1 | -
4-Hydroxyphenylpyruvate:oxygen oxidoreductase (decarboxylating) | 2 3-(4-hydroxyphenyl)pyruvate + O2 → 2 4-hydroxyphenylacetate + 2 CO2 | cytosol | - | WP_016081699.1 | -
4-hydroxyphenylacetate,nadh[c]:oxygen oxidoreductase (3-hydroxylating) | 4-hydroxyphenylacetate + H+ + NADH + O2 → (3,4-dihydroxyphenyl)acetate + H2O + NAD+ | cytosol | 1.14.13.3 | ICC_RS14905 | -
Tyrosine Transaminase | 2-Oxoglutarate + L-tyrosine ⇌ 3-(4-hydroxyphenyl)pyruvate + L-glutamate | cytosol | 2.6.1.1, 2.6.1.5, 2.6.1.57, 2.6.1.9 | 1053170.3.1824_21.peg or 1053170.3.2539_21.peg or 1053170.3.2637_17_20.peg or 1053170.3.2637_17_20.peg or 1053170.3.2856_21.peg or 1053170.3.2926_21.peg or 1053170.3.3049_21.peg or 1053170.3.3078_21.peg or 1053170.3.3677_21.peg or 1053170.3.4076_16_21.peg or 1053170.3.4076_16_21.peg or 1053170.3.4103_17_20.peg or 1053170.3.4103_17_20.peg or 1053170.3.5198_21.peg or 1053170.3.5390_21.peg or 1053170.3.6043_21.peg or 1053170.3.6652_21.peg | -
PrephenateNADP+ oxidoreductase(decarboxylating) | NADP+ + Prephenate → 3-(4-hydroxyphenyl)pyruvate + CO2 + NADPH | cytosol | 1.3.1.13 | ICC_RS12840 or WP_016081177.1 | -
ATP:[protein]-L-tyrosine O-phosphotransferase (receptor-type) | ATP + H+ + Protein tyrosine ⇌ Protein Tyrosine Phosphate + ADP | cytosol | - | WP_016083601.1 or WP_016079923.1 or WP_000817985.1 or WP_000886979.1 or WP_016082108.1 | -

Genes: ICC_RS27335, WP_016081417.1, ICC_RS14315, ICC_RS05810, WP_016082760.1, ICC_RS16355, ICC_RS30750, WP_000810920.1, WP_016081699.1, ICC_RS14905, ICC_RS30740, WP_014481934.1, WP_016083319.1, 1053170.3.2638_15.peg, ICC_RS12840, WP_016081177.1, WP_016083601.1, WP_016079923.1, WP_000817985.1, WP_000886979.1, WP_016082108.1, 1053170.3.1824_21.peg, 1053170.3.2539_21.peg, 1053170.3.2637_17_20.peg, 1053170.3.2856_21.peg, 1053170.3.2926_21.peg, 1053170.3.3049_21.peg, 1053170.3.3078_21.peg, 1053170.3.3677_21.peg, 1053170.3.4076_16_21.peg, 1053170.3.4103_17_20.peg, 1053170.3.5198_21.peg, 1053170.3.5390_21.peg, 1053170.3.6043_21.peg, 1053170.3.6652_21.peg

Subsystem: Tyrosine metabolism